# Styrene degradation - Listeria monocytogenes serotype 4b LL195
KEGG pathway lmog00643
Organism: Listeria monocytogenes serotype 4b LL195 (Prokaryotes > Bacteria > Bacilli > Listeria)
Derived from the reference map by orthology, which does not show that the pathway is active here.
Class: Metabolism > Xenobiotics biodegradation and metabolism

Reactions
  Lactoyl-CoA => (S)-Lactate. Lactoyl-CoA + Acetate <=> (S)-Lactate + Acetyl-CoA (R05508, EC 2.8.3.1). Catalysed by propionate CoA-transferase: ydiF_2 (BN389_22050).
  Acrylamide => Acrylic acid. Acrylic acid + Ammonia <=> Acrylamide + H2O (R05551, EC 3.5.1.4). Catalysed by amidase: BN389_08770, BN389_25630.
  3-Vinylcatechol => 2-Hydroxy-6-oxoocta-2,4,7-trienoate. 3-Vinylcatechol + Oxygen <=> 2-Hydroxy-6-oxoocta-2,4,7-trienoate (R05404, EC 1.13.11.2). Catalysed by catechol 2,3-dioxygenase: catE (BN389_06850).
  2-Phenylacetamide => Phenylacetic acid. 2-Phenylacetamide + H2O <=> Phenylacetic acid + Ammonia (R02540, EC 3.5.1.4). Catalysed by amidase: BN389_08770, BN389_25630.
